Cardiolipin Biosynthesis CL(i-12:0/i-19:0/i-19:0/i-18:0) (SMP0053570, PW054478)

Organism: Homo sapiens
Category: Disease

Steps
1. NADH + Dihydroxyacetone phosphate + Hydrogen Ion => NAD + Glycerol 3-phosphate; catalyst: Glycerol-3-phosphate dehydrogenase [NAD(+)], cytoplasmic (GPD1)
2. Isododecanoyl-CoA + Glycerol 3-phosphate => Coenzyme A + LPA(i-12:0/0:0); catalyst: Glycerol-3-phosphate acyltransferase 1, mitochondrial (GPAM)
3. LPA(i-12:0/0:0) + Isononadecanoyl-CoA => Coenzyme A + PA(i-12:0/i-19:0); catalyst: 1-acyl-sn-glycerol-3-phosphate acyltransferase epsilon (AGPAT5)
4. Cytidine triphosphate + PA(i-12:0/i-19:0) => CDP-DG(i-12:0/i-19:0) + Pyrophosphate; catalyst: Phosphatidate cytidylyltransferase 2 (CDS2); EC 2.7.7.41
5. CDP-DG(i-12:0/i-19:0) + Glycerol 3-phosphate => Cytidine monophosphate + PGP(i-12:0/i-19:0); catalyst: CDP-diacylglycerol--glycerol-3-phosphate 3-phosphatidyltransferase, mitochondrial (PGS1); EC 2.7.8.5
6. Water + PGP(i-12:0/i-19:0) => PG(i-12:0/i-19:0) + Phosphate; catalyst: Phosphatidylglycerophosphatase and protein-tyrosine phosphatase 1 (PTPMT1)
7. CDP-DG(i-19:0/i-18:0) + PG(i-12:0/i-19:0) => Cytidine monophosphate + CL(i-12:0/i-19:0/i-19:0/i-18:0); catalyst: Cardiolipin synthase (CRLS1)

Linked pathways
Glycolysis via Dihydroxyacetone phosphate

Proteins
Phosphatidate cytidylyltransferase 2 (CDS2, O95674); Cardiolipin synthase (CRLS1, Q9UJA2); CDP-diacylglycerol--glycerol-3-phosphate 3-phosphatidyltransferase, mitochondrial (PGS1, Q32NB8); Glycerol-3-phosphate acyltransferase 1, mitochondrial (GPAM, Q9HCL2); Glycerol-3-phosphate dehydrogenase [NAD(+)], cytoplasmic (GPD1, P21695); Phosphatidylglycerophosphatase and protein-tyrosine phosphatase 1 (PTPMT1, Q8WUK0); 1-acyl-sn-glycerol-3-phosphate acyltransferase epsilon (AGPAT5, Q9NUQ2)

Metabolites
CDP-DG(i-12:0/i-19:0); CDP-DG(i-19:0/i-18:0); CL(i-12:0/i-19:0/i-19:0/i-18:0); Coenzyme A; Cytidine monophosphate; Cytidine triphosphate; Dihydroxyacetone phosphate; Glycerol 3-phosphate; Hydrogen Ion; Isododecanoyl-CoA; Isononadecanoyl-CoA; LPA(i-12:0/0:0); NAD; NADH; PA(i-12:0/i-19:0); PG(i-12:0/i-19:0); PGP(i-12:0/i-19:0); Phosphate; Pyrophosphate; Water

Summary
Cardiolipin (CL) is an important component of the inner mitochondrial membrane where it constitutes about 20% of the total lipid composition. It is essential for the optimal function of numerous enzymes that are involved in mitochondrial energy metabolism. (Wikipedia) Cardiolipin biosynthesis occurs mainly in the mitochondria, but there also exists an alternative synthesis route for CDP-diacylglycerol that takes place in the endoplasmic reticulum. This second route may supplement this pathway. All membrane-localized enzymes are coloured dark green in the image. First, dihydroxyacetone phosphate (or glycerone phosphate) from glycolysis is used by the cytosolic enzyme glycerol-3-phosphate dehydrogenase [NAD(+)] to synthesize sn-glycerol 3-phosphate. Second, the mitochondrial outer membrane enzyme glycerol-3-phosphate acyltransferase esterifies an acyl-group to the sn-1 position of sn-glycerol 3-phosphate to form 1-acyl-sn-glycerol 3-phosphate (lysophosphatidic acid or LPA). Third, the enzyme 1-acyl-sn-glycerol-3-phosphate acyltransferase converts LPA into phosphatidic acid (PA or 1,2-diacyl-sn-glycerol 3-phosphate) by esterifying an acyl-group to the sn-2 position of the glycerol backbone. PA is then transferred to the inner mitochondrial membrane to continue cardiolipin synthesis. Fourth, magnesium-dependent phosphatidate cytidylyltransferase catalyzes the conversion of PA into CDP-diacylglycerol. Fifth, CDP-diacylglycerol--glycerol-3-phosphate 3-phosphatidyltransferase synthesizes phosphatidylglycerophosphate (PGP). Sixth, phosphatidylglycerophosphatase and protein-tyrosine phosphatase dephosphorylates PGP to form phosphatidylglycerol (PG). Last, cardiolipin synthase catalyzes the synthesis of cardiolipin by transferring a phosphatidyl group from a second CDP-diacylglycerol to PG. It requires a divalent metal cation cofactor. Newly synthesized cardiolipins undergo remodeling, a process carried out by the enzyme tafazzin. A mutated tafazzin gene disrupts this post-synthetic remodeling and causes Barth syndrome (BTHS), an X-linked human disease (PMID: 16973164). BTHS patients seem to lack acyl specificity and consequently, many potential cardiolipin species can exist (PMID: 16226238).

References
PMID 16678169, PMID 21173190, PMID 22409430, PMID 18238778, PMID 16460752, PMID 24549054, PMID 7772607, PMID 14702039, PMID 17974005